One subsystem of AGORA 1.03 Escherichia albertii TW07627, a genome-scale metabolic model of Escherichia albertii TW07627: 30 reactions and 29 genes.

reaction | equation | compartment | EC | gene rule | PMID
dihydroxy-acid dehydratase (2,3-dihydroxy-3-methylbutanoate) | (R)-2,3-Dihydroxy-3-methylbutanoate → 3-methyl-2-oxobutanoate + H2O | cytosol | 4.2.1.9 | 502347.3.peg.4511 | -
3-methyl-2-oxobutanoate synthase | 3-Carboxy-3-hydroxy-4-methylpentanoate + CoA + H+ ⇌ 3-methyl-2-oxobutanoate + Acetyl-CoA + H2O | cytosol | - | 502347.3.peg.3635 | -
2-oxoisovalerate dehydrogenase (acylating; 3-methyl-2-oxobutanoate) | 3-methyl-2-oxobutanoate + CoA + NAD+ → CO2 + isobutyryl-CoA(4-) + NADH | cytosol | 1.2.1.25 | - | -
acyl-CoA dehydrogenase (Isobutiryl-CoA) | 2 isobutyryl-CoA(4-) + O2 → 2 2-Methylprop-2-enoyl-CoA + 2 H2O | cytosol | 1.3.99.2 | g.1841.peg.4680 or g.1841.peg.108 or g.1841.peg.4206 | -
Valine Transaminase | 2-Oxoglutarate + L-valine ⇌ 3-methyl-2-oxobutanoate + L-glutamate(1-) | cytosol | 2.6.1.42, 2.6.1.6 | 502347.3.peg.4510 | -
Valine-pyruvate aminotransferase, reversible | pyruvate + L-valine ⇌ 3-methyl-2-oxobutanoate + L-alanine | cytosol | 2.6.1.66 | 502347.3.peg.4293 | -
Isoleucine Transaminase | 2-Oxoglutarate + L-isoleucine ⇌ 3-methyl-2-oxopentanoate + L-glutamate(1-) | cytosol | 2.6.1.42 | 502347.3.peg.4510 | -
2-oxoisovalerate dehydrogenase (acylating; 3-methyl-2-oxopentanoate) | 3-methyl-2-oxopentanoate + CoA + NAD+ → 2-methylbutanoyl-CoA(4-) + CO2 + NADH | cytosol | 1.2.1, 1.2.1.25 | - | -
(S)-2-methylbutanoyl-CoA:oxygen 2,3-oxidoreductase | 2 2-methylbutanoyl-CoA(4-) + O2 → 2 2-methylcrotonoyl-CoA(4-) + 2 H2O | cytosol | 1.3.99.2 | ((g.1841.peg.2640)) or ((g.1841.peg.108 or g.1841.peg.4206 or g.1841.peg.4680)) | -
Leucine Transaminase | 2-Oxoglutarate + L-leucine ⇌ 4-methyl-2-oxopentanoate + L-glutamate(1-) | cytosol | 2.6.1.42, 2.6.1.6, 2.6.1.67 | 502347.3.peg.4510 | -
2-oxoisovalerate dehydrogenase (acylating; 4-methyl-2-oxopentaoate) | 4-methyl-2-oxopentanoate + CoA + NAD+ ⇌ CO2 + Isovaleryl-CoA + NADH | cytosol | 1.2.1, 1.2.1.25 | unknown gene | -
3 hydroxyisobutyrate dehydrogenase | 3-hydroxy-2-methylpropanoate + NAD+ → 2-methyl-3-oxopropanoate + H+ + NADH | cytosol | - | g.1841.peg.3021 or g.1841.peg.788 | -
3-isopropylmalate dehydrogenase (EC 1.1.1.85) | 3-Carboxy-2-hydroxy-4-methylpentanoate + NAD+ ⇌ 3-Carboxy-4-methyl-2-oxopentanoate + H+ + NADH | cytosol | - | 502347.3.peg.3636 | -
2-Oxo-4-methyl-3-carboxypentanoate decarboxylation | 3-Carboxy-4-methyl-2-oxopentanoate + H+ → 4-methyl-2-oxopentanoate + CO2 | cytosol | 1.1.1.85 | g.1841.peg.2278 | -
3-isopropylmalate dehydratase | 3-Carboxy-2-hydroxy-4-methylpentanoate ⇌ 2-Isopropylmaleate + H2O | cytosol | 4.2.1.33 | 502347.3.peg.3637 or 502347.3.peg.3638 | -
2-isopropylmalate hydratase | 2-Isopropylmaleate + H2O ⇌ 3-Carboxy-3-hydroxy-4-methylpentanoate | cytosol | 4.2.1.33 | ((g.1841.peg.2502)) or ((g.1841.peg.2080)) or ((g.1841.peg.2502) and (g.1841.peg.2080)) | -
ketol-acid reductoisomerase (2,3-dihydroxy-3-methylbutanoate) | (R)-2,3-Dihydroxy-3-methylbutanoate + NADP+ ⇌ (S)-2-Acetolactate + H+ + NADPH | cytosol | 1.1.1.383, 1.1.1.86 | 502347.3.peg.4524 | -
2-Acetolactate pyruvate-lyase (carboxylating) | (S)-2-Acetolactate + Thiamine diphosphate ⇌ Hydroxy ethyl Thiamin diphosphate + pyruvate | cytosol | 2.2.1.6 | 502347.3.peg.3631 or 502347.3.peg.3632 or 502347.3.peg.4421 or 502347.3.peg.4422 or 502347.3.peg.4508 or 502347.3.peg.4509 | -
(S)-2-Aceto-2-hydroxybutanoate pyruvate-lyase (carboxylating) | 2-Oxobutanoate + Hydroxy ethyl Thiamin diphosphate ⇌ (S)-2-Aceto-2-hydroxybutanoate + Thiamine diphosphate | cytosol | - | 502347.3.peg.3631 or 502347.3.peg.3632 or 502347.3.peg.4421 or 502347.3.peg.4422 or 502347.3.peg.4508 or 502347.3.peg.4509 | -
(S)-2-Aceto-2-hydroxybutanoate isomerase | (S)-2-Aceto-2-hydroxybutanoate ⇌ (R)-3-Hydroxy-3-methyl-2-oxopentanoate | cytosol | - | ((g.1841.peg.3438)) or ((g.1841.peg.3438)) | -
(R)-2,3-Dihydroxy-3-methylpentanoate:NADP+ oxidoreductase | (R)-2,3-Dihydroxy-3-methylpentanoate + NADP+ ⇌ (R)-3-Hydroxy-3-methyl-2-oxopentanoate + H+ + NADPH | cytosol | - | ((g.1841.peg.3438)) or ((g.1841.peg.3438)) | -
ketol-acid reductoisomerase (2-Acetolactate) | (S)-2-Aceto-2-hydroxybutanoate + H+ + NADPH ⇌ (R)-2,3-Dihydroxy-3-methylpentanoate + NADP+ | cytosol | 1.1.1.86 | 502347.3.peg.4524 | -
Dihydroxy-acid dehydratase (2,3-dihydroxy-3-methylpentanoate) | (R)-2,3-Dihydroxy-3-methylpentanoate → 3-methyl-2-oxopentanoate + H2O | cytosol | 4.2.1.9 | 502347.3.peg.4511 | -
pyruvatethiamin diphosphate acetaldehydetransferase | H+ + pyruvate + Thiamine diphosphate → CO2 + Hydroxy ethyl Thiamin diphosphate | cytosol | - | 502347.3.peg.3631 or 502347.3.peg.3632 or 502347.3.peg.4421 or 502347.3.peg.4422 or 502347.3.peg.4508 or 502347.3.peg.4509 | -
Lipoamide synthase | S-Acetyldihydrolipoamide + Thiamine diphosphate → Hydroxy ethyl Thiamin diphosphate + lipoamide | cytosol | - | g.1841.peg.2996 | -
(S)-2-Acetolactate isomerase | (S)-2-Acetolactate ⇌ 2-Oxo-3-hydroxyisovalerate | cytosol | - | g.1841.peg.3438 | -
ketol-acid reductoisomerase (2,3-dihydroxy-3-methylbutanoate) | (R)-2,3-Dihydroxy-3-methylbutanoate + NADP+ ⇌ 2-Oxo-3-hydroxyisovalerate + H+ + NADPH | cytosol | - | 502347.3.peg.4524 | -
2-Methylacetyl-CoA thiolase | 2-methylacetoacetyl-CoA(4-) + CoA → Acetyl-CoA + Propanoyl-CoA | cytosol | 2.3.1.16, 2.3.1.9 | g.1841.peg.141 or g.1841.peg.3597 | -
Methylmalonyl Coenzyme A Decarboxylase | H+ + (S)-methylmalonyl-CoA(5-) → CO2 + Propanoyl-CoA | cytosol | 4.1.1.41, 4.1.1.9 | g.1841.peg.4027 | -
methylmalonate-semialdehyde dehydrogenase (propanol) | CoA + NAD+ + Propanal → H+ + NADH + Propanoyl-CoA | cytosol | 1.2.1.87 | g.1841.peg.974 | -

Subsystem: Valine, leucine, and isoleucine metabolism